NAD Metabolism in an organism or community that the file does not name
Subsystem of model_1 (rafaefarrukh/BSc_Thesis), a genome-scale metabolic model of an organism or community that the file does not name. It holds 3 reactions and 4 genes.
The model file names no subsystems; reactions are grouped by the subsystem or pathway that their identifiers have in BiGG, VMH, KEGG or MetaCyc, so a group may be only a fragment of its pathway.

reaction | equation | compartment | EC | gene rule | PMID
Deamino-NAD+ nucleotidohydrolase | Deamino-NAD+ + H2O => AMP + 2 H+ + Nicotinate D-ribonucleotide | cytosol | 3.6.1.22, 3.6.1.9 | BHNFPM_02955 | -
Nicotinate-mononucleotide adenylyltransferase | ATP + Deamino-NAD+ + L-Glutamine + H2O => AMP + L-Glutamate + H+ + NAD+ + Diphosphate | cytosol | 6.3.5.1 | BHNFPM_03047 | -
Purine nucleoside phosphorylase | Phosphate + N Ribosylnicotinamide <=> H+ + Nicotinamide + Alpha-D-Ribose 1-phosphate | cytosol | 2.4.2.1 | BHNFPM_02595 or BHNFPM_02781 | -

Genes: BHNFPM_02955, BHNFPM_03047, BHNFPM_02595, BHNFPM_02781